AGORA2 Lactobacillus paracasei subsp paracasei 8700 2: Fructose and mannose metabolism
Organism: Lactobacillus paracasei subsp paracasei 8700 2
8 reactions and 15 genes.
Reactions are grouped by the subsystem they have in other AGORA2 strains.

1. D-Fructose 1-Phosphate D-Glyceraldehyde-3-Phosphate-Lyase, EC 4.1.2.13
   D-Fructose 1-phosphate <=> Dihydroxyacetone phosphate + D-Glyceraldehyde  (cytoplasm)
   Genes: 537973.8.peg.1529 or 537973.8.peg.1591 or 537973.8.peg.2390 or 537973.8.peg.2410 or 537973.8.peg.2484

2. Hexokinase (D-Fructose:ATP), EC 2.7.1.1, 2.7.1.4
   ATP + D-Fructose => ADP + D-Fructose 6-phosphate + proton  (cytoplasm)

3. D-Fructose-6-phosphate D-erythrose-4-phosphate-lyase, EC 4.1.2.22
   D-Fructose 6-phosphate + hydrogenphosphate => Acetyl phosphate + D-Erythrose 4-phosphate + Water  (cytoplasm)
   Genes: 537973.8.peg.1325

4. mannitol-1-phosphate 5-dehydrogenase, EC 1.1.1.17
   D-Mannitol 1-phosphate + Nicotinamide adenine dinucleotide <=> D-Fructose 6-phosphate + proton + Nicotinamide adenine dinucleotide - reduced  (cytoplasm)
   Genes: 537973.8.peg.1122 or 537973.8.peg.2437

5. Mannose-6-Phosphate Isomerase, EC 5.3.1.8
   D-Mannose 6-phosphate <=> D-Fructose 6-phosphate  (cytoplasm)
   Genes: 537973.8.peg.2329

6. sorbitol-6-phosphate dehydrogenase, EC 1.1.1.140
   Nicotinamide adenine dinucleotide + D-Sorbitol 6-phosphate <=> D-Fructose 6-phosphate + proton + Nicotinamide adenine dinucleotide - reduced  (cytoplasm)
   Genes: 537973.8.peg.2339

7. Alpha-galactosidase (EC 3.2.1.22)
   Water + mannotriose (beta-1,4) <=> D-Galactose + Melibiose  (cytoplasm)
   Genes: 537973.8.peg.1067 or 537973.8.peg.1150 or 537973.8.peg.2088 or 537973.8.peg.444

8. Phosphomannomutase, EC 5.4.2.8
   D-Mannose 1-phosphate <=> D-Mannose 6-phosphate  (cytoplasm)
   Genes: 537973.8.peg.642

Genes: 537973.8.peg.1325, 537973.8.peg.1529, 537973.8.peg.1591, 537973.8.peg.2390, 537973.8.peg.2410, 537973.8.peg.2484, 537973.8.peg.1122, 537973.8.peg.2437, 537973.8.peg.2329, 537973.8.peg.1067, 537973.8.peg.1150, 537973.8.peg.2088, 537973.8.peg.444, 537973.8.peg.642, 537973.8.peg.2339